Arginine and proline metabolism in Micrococcus luteus NCTC 2665
Subsystem of AGORA 1.03 Micrococcus luteus NCTC 2665, a genome-scale metabolic model of Micrococcus luteus NCTC 2665. It holds 22 reactions and 23 genes.

1. 1-Pyrroline-4-hydroxy-2-carboxylate aminohydrolase (decyclizing)
   1-Pyrroline-4-hydroxy-2-carboxylate + Water + proton ⇌ 2,5-Dioxopentanoate + Ammonium  (cytosol)
   Genes: g.1629.peg.429

2. N-acetylornithine carbamoyltransferase
   N(2)-acetyl-L-ornithine + Carbamoyl phosphate → N-Acetyl-L-citrulline + hydrogenphosphate  (cytosol)
   Genes: 465515.4.peg.1374

3. Trans-aconitate methyltransferase, EC 2.1.1.144
   trans-Aconitate + S-Adenosyl-L-methionine → E-3-carboxy-2-pentenedioate 6-methyl ester + S-Adenosyl-L-homocysteine  (cytosol)
   Genes: g.1629.peg.190

4. acetylornithine transaminase, EC 2.6.1.11
   N(2)-acetyl-L-ornithine + 2-Oxoglutarate ⇌ 2-acetamido-5-oxopentanoate + L-glutamate(1-)  (cytosol)
   Genes: 465515.4.peg.1375

5. glutamate 5-kinase, EC 2.7.2.11
   ATP + L-glutamate(1-) → ADP + L-Glutamate 5-phosphate  (cytosol)
   Genes: 465515.4.peg.968

6. Glutamate-5-semialdehyde dehydrogenase, reversible
   L-Glutamate 5-phosphate + proton + Nicotinamide adenine dinucleotide phosphate - reduced ⇌ L-Glutamate 5-semialdehyde + Nicotinamide adenine dinucleotide phosphate + hydrogenphosphate  (cytosol)
   Genes: 465515.4.peg.969

7. ornithine transacetylase, EC 2.3.1.35
   N(2)-acetyl-L-ornithine + L-glutamate(1-) ⇌ N-acetyl-L-glutamate(2-) + Ornithine  (cytosol)
   Genes: 465515.4.peg.1377

8. acetylglutamate kinase, EC 2.7.2.8
   N-acetyl-L-glutamate(2-) + ATP → N-acetyl-L-gamma-glutamyl phosphate(3-) + ADP  (cytosol)
   Genes: 465515.4.peg.1376

9. putative succinylornthine synthesis (hypothetical reaction)
   Ornithine + Succinate → Water + N2-Succinyl-L-ornithine  (cytosol)

10. N-succinyl-L-ornithine transcarbamylase
   Carbamoyl phosphate + N2-Succinyl-L-ornithine → hydrogenphosphate + N-succinyl-L-citrulline  (cytosol)

11. N-succinyl-L-citrulline desuccinylase (spontaneous)
   Water + N-succinyl-L-citrulline → L-citrulline + proton + Succinate  (cytosol)

12. Adenosylmethionine decarboxylase
   S-Adenosyl-L-methionine + proton ⇌ S-Adenosylmethioninamine + carbon dioxide  (cytosol)

13. allophanate hydrolase, EC 3.5.1.54
   Allophanate + Water + 3 proton → 2 carbon dioxide + 2 Ammonium  (cytosol)
   Genes: unknown gene and g.1629.peg.300

14. L-Erythro-4-Hydroxyglutamate:2-Oxoglutarate Aminotransferase, EC 2.6.1.23
   2-Oxoglutarate + erythro-4-hydroxy-L-glutamate(1-) → 4-hydroxy-2-oxoglutarate(2-) + L-glutamate(1-)  (cytosol)
   Genes: g.1629.peg.334 or g.1629.peg.502 or g.1629.peg.2136

15. gamma-glutamyl-gamma aminobutyric acid dehydrogenase, EC 1.2.1.-
   gamma-glutamyl-gamma-butyraldehyde + Water + Nicotinamide adenine dinucleotide phosphate ⇌ gamma-glutamyl-gamma aminobutyric acid + 2 proton + Nicotinamide adenine dinucleotide phosphate - reduced  (cytosol)
   Genes: g.1629.peg.165

16. Gamma-glutamyl-gamma aminobutyric acid dehydrogenase, NAD
   gamma-glutamyl-gamma-butyraldehyde + Water + Nicotinamide adenine dinucleotide ⇌ gamma-glutamyl-gamma aminobutyric acid + 2 proton + Nicotinamide adenine dinucleotide - reduced  (cytosol)
   Genes: g.1629.peg.165

17. methylthioadenosine nucleosidase, EC 3.2.2.16, 3.2.2.9
   5-Methylthioadenosine + Water → 5-Methylthio-D-ribose + Adenine  (cytosol)

18. L-ProlineNADP+ 5-oxidoreductase
   Nicotinamide adenine dinucleotide phosphate + L-proline ⇌ 1-Pyrroline-5-carboxylate + 2 proton + Nicotinamide adenine dinucleotide phosphate - reduced  (cytosol)
   Genes: 465515.4.peg.1744

19. L-ProlineNAD+ 5-Oxidoreductase, EC 1.5.1.2, 1.5.99.8
   Nicotinamide adenine dinucleotide + L-proline → 1-Pyrroline-5-carboxylate + 2 proton + Nicotinamide adenine dinucleotide - reduced  (cytosol)
   Genes: g.1629.peg.436

20. Proline Dehydrogenase, EC 1.5.-.-, 1.5.99.8
   Flavin adenine dinucleotide oxidized + L-proline → 1-Pyrroline-5-carboxylate + Flavin adenine dinucleotide reduced + proton  (cytosol)
   Genes: g.1629.peg.10

21. Proline dehydrogenase (trans-4-Hydroxy-L-proline)
   trans-4-hydroxy-L-proline + Flavin adenine dinucleotide oxidized ⇌ L-1-Pyrroline-3-hydroxy-5-carboxylate + Flavin adenine dinucleotide reduced + proton  (cytosol)
   Genes: g.1629.peg.10

22. urease, EC 3.5.1.5
   Water + 2 proton + Urea → carbon dioxide + 2 Ammonium  (cytosol)
   Genes: (g.1629.peg.1374 and g.1629.peg.1742 and g.1629.peg.1442) or (g.1629.peg.1846 and g.1629.peg.1959 and g.1629.peg.1046 and g.1629.peg.1128)

Genes: g.1629.peg.429, 465515.4.peg.1376, 465515.4.peg.1374, g.1629.peg.190, 465515.4.peg.1375, g.1629.peg.300, g.1629.peg.334, g.1629.peg.502, g.1629.peg.2136, 465515.4.peg.969, g.1629.peg.165, 465515.4.peg.968, 465515.4.peg.1377, 465515.4.peg.1744, g.1629.peg.436, g.1629.peg.10, g.1629.peg.1374, g.1629.peg.1742, g.1629.peg.1442, g.1629.peg.1846, g.1629.peg.1959, g.1629.peg.1046, g.1629.peg.1128